Pathway: Phenylalanine, tyrosine and tryptophan biosynthesis - Sporosarcina sp. PTS2304
KEGG pathway spos00400
Organism: Sporosarcina sp. PTS2304 (Prokaryotes > Bacteria > Bacilli > Sporosarcina)
Genes are placed on KEGG's reference pathway by orthology. The organism may not use every step.
Only part of this genome's gene assignments is listed here.
Class: Metabolism > Amino acid metabolism

Shikimate pathway, phosphoenolpyruvate + erythrose-4P => chorismate (module M00022, complete in this genome)
(1) Phosphoenolpyruvate + D-Erythrose 4-phosphate => 2-Dehydro-3-deoxy-D-arabino-heptonate 7-phosphate. Phosphoenolpyruvate + D-Erythrose 4-phosphate + H2O <=> 2-Dehydro-3-deoxy-D-arabino-heptonate 7-phosphate + Orthophosphate (R01826, EC 2.5.1.54). Catalysed by 3-deoxy-7-phosphoheptulonate synthase / chorismate mutase: aroF (DV702_06840).
(2) 2-Dehydro-3-deoxy-D-arabino-heptonate 7-phosphate => 3-Dehydroquinate. Reaction R03083.
(3) 3-Dehydroquinate <=> 3-Dehydroshikimate. 3-Dehydroquinate <=> 3-Dehydroshikimate + H2O (R03084, EC 4.2.1.10). Catalysed by 3-dehydroquinate dehydratase II: aroQ (DV702_04495).
(4) 3-Dehydroshikimate <=> Shikimate. Shikimate + NADP+ <=> 3-Dehydroshikimate + NADPH + H+ (R02413, EC 1.1.1.25). Catalysed by shikimate dehydrogenase: aroE (DV702_03900).
(5) Shikimate => Shikimate 3-phosphate. Reaction R02412.
(6) Shikimate 3-phosphate <=> 5-O-(1-Carboxyvinyl)-3-phosphoshikimate. Phosphoenolpyruvate + Shikimate 3-phosphate <=> Orthophosphate + 5-O-(1-Carboxyvinyl)-3-phosphoshikimate (R03460, EC 2.5.1.19). Catalysed by 3-phosphoshikimate 1-carboxyvinyltransferase: aroA (DV702_03490).
(7) 5-O-(1-Carboxyvinyl)-3-phosphoshikimate => Chorismate. Reaction R01714.

Further reactions
Chorismate => Anthranilate. Chorismate + Ammonia <=> Anthranilate + Pyruvate + H2O (R00985, EC 4.1.3.27). Catalysed by anthranilate synthase component I: DV702_12585.
Chorismate => Anthranilate. Chorismate + L-Glutamine <=> Anthranilate + Pyruvate + L-Glutamate (R00986, EC 4.1.3.27). Catalysed by anthranilate synthase component I: DV702_12585.
Anthranilate <=> N-(5-Phospho-D-ribosyl)anthranilate. N-(5-Phospho-D-ribosyl)anthranilate + Diphosphate <=> Anthranilate + 5-Phospho-alpha-D-ribose 1-diphosphate (R01073, EC 2.4.2.18). Catalysed by anthranilate phosphoribosyltransferase: trpD (DV702_12580).
1-(2-Carboxyphenylamino)-1-deoxy-D-ribulose 5-phosphate <=> Indoleglycerol phosphate. 1-(2-Carboxyphenylamino)-1-deoxy-D-ribulose 5-phosphate <=> Indoleglycerol phosphate + CO2 + H2O (R03508, EC 4.1.1.48). Catalysed by indole-3-glycerol phosphate synthase: DV702_12575.
Indoleglycerol phosphate <=> L-Tryptophan. L-Serine + Indoleglycerol phosphate <=> L-Tryptophan + D-Glyceraldehyde 3-phosphate + H2O (R02722, EC 4.2.1.20). Catalysed by tryptophan synthase alpha chain: DV702_12560; tryptophan synthase beta chain: trpB (DV702_12565).
Chorismate <=> Prephenate (R01715, EC 5.4.99.5). Catalysed by chorismate mutase: aroH (DV702_03475); 3-deoxy-7-phosphoheptulonate synthase / chorismate mutase: aroF.
Phenylpyruvate <=> L-Phenylalanine. L-Phenylalanine + 2-Oxoglutarate <=> Phenylpyruvate + L-Glutamate (R00694, EC 2.6.1.1, 2.6.1.9). Catalysed by aspartate aminotransferase: DV702_03590; histidinol-phosphate aminotransferase: DV702_03480, DV702_07290.
3-(4-Hydroxyphenyl)pyruvate <=> L-Tyrosine. L-Tyrosine + 2-Oxoglutarate <=> 3-(4-Hydroxyphenyl)pyruvate + L-Glutamate (R00734, EC 2.6.1.1, 2.6.1.9). Catalysed by aspartate aminotransferase: DV702_03590; histidinol-phosphate aminotransferase: DV702_03480, DV702_07290.
Indoleglycerol phosphate <=> Indole. Indoleglycerol phosphate <=> Indole + D-Glyceraldehyde 3-phosphate (R02340, EC 4.2.1.20). Catalysed by tryptophan synthase alpha chain: DV702_12560; tryptophan synthase beta chain: trpB.
Indole => L-Tryptophan. L-Serine + Indole <=> L-Tryptophan + H2O (R00674, EC 4.2.1.20). Catalysed by tryptophan synthase alpha chain: DV702_12560; tryptophan synthase beta chain: trpB.

Modules complete in this genome
Shikimate pathway, phosphoenolpyruvate + erythrose-4P => chorismate (M00022)
